One subsystem of Path2Models BMID000000142235, a genome-scale metabolic model of Escherichia coli (strain B / BL21-DE3): 30 reactions and 46 genes.
The model assigns no subsystems; reactions are grouped by the KEGG pathway of their KEGG reaction, so a group may be only a fragment of its pathway. Arrows are two-way because the pipeline did not curate directions.

- H(+) + CMP + 3-sn-phosphatidyl-L-serine ⇌ a CDP-diacylglycerol + L-serine in the intracellular. CDP-diacylglycerol:L-serine 3-phosphatidyltransferase (EC 2.7.8.8), encoded by B21_02443 or MetaCyc_GIYE_2486_MONOMER. KEGG R01800.
- H(+) + diphosphate(3-) + a CDP-diacylglycerol ⇌ H(+) + a 1,2-diacylglycerol-3-phosphate + CTP(3-) in the intracellular. CTP:phosphatidate cytidyltransferase (EC 2.7.7.41), encoded by B21_00172 or B21_01376 or MetaCyc_GIYE_173_MONOMER. KEGG R01799.
- a 1,2-diacylglycerol-3-phosphate + CoA ⇌ 1-acyl-sn-glycerol 3-phosphate + acyl-CoA in the intracellular. acyl-CoA:1-acyl-sn-glycerol-3-phosphate 2-O-acyltransferase (EC 2.3.1.51), encoded by B21_02840 or MetaCyc_GIYE_2900_MONOMER. KEGG R02241.
- CoA + 1-acyl-sn-glycerol 3-phosphate ⇌ acyl-CoA + sn-glycerol 3-phosphate(2-) in the intracellular. acyl-CoA:sn-glycerol-3-phosphate 1-O-acyltransferase (EC 2.3.1.15), encoded by B21_01094 or B21_02879 or B21_03873 or MetaCyc_GIYE_3961_MONOMER. KEGG R00851.
- H2O + sn-glycero-3-phosphoethanolamine zwitterion ⇌ H(+) + ethanolamine + sn-glycerol 3-phosphate(2-) in the intracellular. sn-Glycero-3-phosphoethanolamine glycerophosphohydrolase (EC 3.1.4.2, 3.1.4.46), encoded by B21_02124 or B21_03251. KEGG R01470.
- NH4(+) + acetaldehyde ⇌ ethanolamine in the intracellular. ethanolamine ammonia-lyase (acetaldehyde-forming) (EC 4.3.1.7), encoded by B21_02302 or B21_02303 or B21_02304 or MetaCyc_GIYE_2345_MONOMER or MetaCyc_GIYE_2346_MONOMER. KEGG R00749.
- ethanolamine + 3-sn-phosphatidyl-L-serine ⇌ sn-glycero-3-phosphoethanolamine zwitterion + L-serine in the intracellular. L-1-phosphatidylethanolamine:L-serine phosphatidyltransferase (EC 2.7.8.29), encoded by B21_03992. KEGG R07376.
- H2O + sn-glycero-3-phosphoethanolamine zwitterion ⇌ H(+) + fatty acid anion + 1-acyl-sn-glycero-3-phosphoethanolamine in the intracellular. Phosphatidylethanolamine 2-acylhydrolase (EC 3.1.1.4), encoded by B21_03649. KEGG R02053.
- H(+) + 2-acylglycerophosphocholine + fatty acid anion ⇌ H(+) + a 1,2-diacyl-sn-glycero-3-phosphocholine + H2O in the intracellular. Phosphatidylcholine 1-acylhydrolase (EC 3.1.1.32), encoded by B21_03649 or MetaCyc_GIYE_3731_MONOMER. KEGG R01314, R01316.
- H(+) + fatty acid anion + 1-acylglycerophosphocholine ⇌ H(+) + a 1,2-diacyl-sn-glycero-3-phosphocholine + H2O in the intracellular. Phosphatidylcholine 2-acylhydrolase (EC 3.1.1.4), encoded by B21_03649. KEGG R01313, R01315.
- H2O + 3-sn-phosphatidyl-L-serine ⇌ 2-acyl-sn-glycero-3-phosphoserine + fatty acid anion in the intracellular. Phosphatidylserine 1-acylhydrolase (EC 3.1.1.32), encoded by B21_03649. KEGG R04034.
- H2O + sn-glycero-3-phosphoethanolamine zwitterion ⇌ H(+) + fatty acid anion + 2-acyl-sn-glycero-3-phosphoethanolamine in the intracellular. Phosphatidylethanolamine 1-acylhydrolase (EC 3.1.1.32), encoded by B21_03649 or MetaCyc_GIYE_3731_MONOMER. KEGG R02054.
- H2O + 1-acyl-sn-glycero-3-phosphoethanolamine ⇌ H(+) + sn-glycero-3-phosphoethanolamine zwitterion + fatty acid anion in the intracellular. 1-Acyl-sn-glycero-3-phosphoethanolamine aldehydohydrolase (EC 3.1.1.5), encoded by B21_03653. KEGG R03416.
- H2O + 2-acyl-sn-glycero-3-phosphoethanolamine ⇌ sn-glycero-3-phosphoethanolamine zwitterion + fatty acid anion in the intracellular. L-2-Lysophosphatidylethanolamine aldehydohydrolase (EC 3.1.1.5), encoded by B21_03653. KEGG R03417.
- H2O + 2-acylglycerophosphocholine ⇌ H(+) + L-alpha-glycerophosphocholine + fatty acid anion in the intracellular. R02744 (EC 3.1.1.5), encoded by B21_03653 or MetaCyc_GIYE_3735_MONOMER. KEGG R02744, R02747.
- H2O + 1-acylglycerophosphocholine ⇌ L-alpha-glycerophosphocholine + fatty acid anion in the intracellular. 1-Acyl-sn-glycero-3-phosphocholine acylhydrolase (EC 3.1.1.4, 3.1.1.5), encoded by B21_03653. KEGG R02746, R07291.
- H2O + L-alpha-glycerophosphocholine ⇌ H(+) + sn-glycerol 3-phosphate(2-) + choline in the intracellular. sn-Glycero-3-phosphocholine glycerophosphohydrolase (EC 3.1.4.2, 3.1.4.46), encoded by B21_02124 or B21_03251. KEGG R01030.
- H(+) + NADH(2-) + glycerone phosphate ⇌ sn-glycerol 3-phosphate(2-) + NAD(+) in the intracellular. sn-Glycerol-3-phosphate:NAD+ 2-oxidoreductase (EC 1.1.1.261, 1.1.1.8, 1.1.1.94), encoded by B21_03417. KEGG R00842.
- H(+) + NADPH + glycerone phosphate ⇌ NADP(+) + sn-glycerol 3-phosphate(2-) in the intracellular. sn-Glycerol-3-phosphate:NADP+ 2-oxidoreductase (EC 1.1.1.261, 1.1.1.94), encoded by B21_03417 or MetaCyc_GIYE_3487_MONOMER. KEGG R00844.
- H(+) + sn-glycerol 3-phosphate(2-) + FAD ⇌ H(+) + FADH2 + glycerone phosphate in the intracellular. sn-Glycerol-3-phosphate:(acceptor) 2-oxidoreductase (EC 1.1.5.3, 1.1.99.5), encoded by B21_02126 or B21_02127 or B21_02128 or B21_03229. KEGG R00848.
- H2O + 3-(3-sn-phosphatidyl)-sn-glycerol 1-phosphate ⇌ sn-glycerol 3-phosphate(2-) + phosphate in the intracellular. Phosphatidylglycerophosphate phosphohydrolase (EC 3.1.3.27), encoded by B21_00370 or B21_01266 or MetaCyc_GIYE_374_MONOMER or MetaCyc_GIYE_1289_MONOMER. KEGG R02029.
- H(+) + CMP + 3-(3-sn-phosphatidyl)-sn-glycerol 1-phosphate ⇌ a CDP-diacylglycerol + sn-glycerol 3-phosphate(2-) in the intracellular. CDP-diacylglycerol:sn-glycerol-3-phosphate 3-phosphatidyltransferase (EC 2.7.8.5), encoded by B21_01866 or MetaCyc_GIYE_1896_MONOMER. KEGG R01801.
- H2O + a CDP-diacylglycerol ⇌ 2 H(+) + a 1,2-diacylglycerol-3-phosphate + CMP in the intracellular. CDP-diacylglycerol phosphatidylhydrolase (EC 3.6.1.26), encoded by B21_03752 or MetaCyc_GIYE_3839_MONOMER. KEGG R01797.
- H(+) + a 1,2-diacylglycerol-3-phosphate + ADP ⇌ ATP + 1,2-diacyl-sn-glycerol in the intracellular. ATP:1,2-diacylglycerol 3-phosphotransferase (EC 2.7.1.107), encoded by B21_03874 or MetaCyc_GIYE_3962_MONOMER. KEGG R02240.
- 1,2-diacyl-sn-glycerol + phosphate ⇌ a 1,2-diacylglycerol-3-phosphate + H2O in the intracellular. 1,2-diacyl-sn-glycerol 3-phosphate phosphohydrolase (EC 3.1.3.4, 3.1.3.81), encoded by B21_03874. KEGG R02239.
- H(+) + a 1,2-diacylglycerol-3-phosphate + CDP ⇌ 1,2-diacyl-sn-glycerol + CTP(3-) in the intracellular. CTP:1,2-diacyl-sn-glycerol 3-phosphotransferase (EC 2.7.1.174), encoded by B21_03874. KEGG R09944.
- H(+) + CMP + a cardiolipin ⇌ a CDP-diacylglycerol + sn-glycerol 3-phosphate(2-) in the intracellular. CDP-diacylglycerol:phosphatidylglycerol 3-phosphatidyltransferase (EC 2.7.8.-, 2.7.8.5), encoded by B21_00773 or B21_01233 or MetaCyc_GIYE_1257_MONOMER. KEGG R02030.
- alditol + a cardiolipin ⇌ 2 sn-glycerol 3-phosphate(2-) in the intracellular. R07390 (EC 2.7.8.-), encoded by B21_00773 or B21_01233 or MetaCyc_GIYE_792_MONOMER or MetaCyc_GIYE_1257_MONOMER. KEGG R07390.
- H(+) + 3-sn-phosphatidyl-L-serine ⇌ CO(2) + sn-glycero-3-phosphoethanolamine zwitterion in the intracellular. Phsophatidyl-L-serine carboxy-lyase (EC 4.1.1.65), encoded by B21_03992 or MetaCyc_GIYE_4079_MONOMER. KEGG R02055.
- 2-acyl-sn-glycero-3-phosphoethanolamine + acyl-[acyl-carrier protein] ⇌ sn-glycero-3-phosphoethanolamine zwitterion + holo-[acyl-carrier protein] in the intracellular. 2-Acyl-sn-glycero-3-phosphoethanolamine O-acyltransferase (EC 2.3.1.40), encoded by B21_02645 or MetaCyc_GIYE_2701_MONOMER. KEGG R04864.

Genes: B21_02443, MetaCyc_GIYE_2486_MONOMER, B21_02840, MetaCyc_GIYE_2900_MONOMER, B21_01094, B21_02879, B21_03873, MetaCyc_GIYE_3961_MONOMER, B21_03874, MetaCyc_GIYE_3962_MONOMER, B21_03649, MetaCyc_GIYE_3731_MONOMER, B21_02124, B21_03251, B21_03417, MetaCyc_GIYE_3487_MONOMER, B21_02126, B21_02127, B21_02128, B21_03229, B21_02302, B21_02303, B21_02304, MetaCyc_GIYE_2345_MONOMER, MetaCyc_GIYE_2346_MONOMER, B21_00370, B21_01266, MetaCyc_GIYE_374_MONOMER, MetaCyc_GIYE_1289_MONOMER, B21_03653, B21_00172, B21_01376, MetaCyc_GIYE_173_MONOMER, MetaCyc_GIYE_3735_MONOMER, B21_03992, MetaCyc_GIYE_4079_MONOMER, B21_02645, MetaCyc_GIYE_2701_MONOMER, B21_03752, MetaCyc_GIYE_3839_MONOMER, B21_01866, MetaCyc_GIYE_1896_MONOMER, B21_00773, B21_01233, MetaCyc_GIYE_1257_MONOMER, MetaCyc_GIYE_792_MONOMER

Subsystem: Glycerophospholipid metabolism